Fatty acid biosynthesis in Methylomonas koyamae
Subsystem of ModelSeed_model_Methylomonas_koyamae (xinlia/BuildGEM), a genome-scale metabolic model of Methylomonas koyamae. It holds 18 reactions and 10 genes.
The model file names no subsystems; reactions are grouped by the subsystem or pathway that their identifiers have in BiGG, VMH, KEGG or MetaCyc, so a group may be only a fragment of its pathway.

1. (3R)-3-Hydroxybutanoyl-[acyl-carrier-protein] hydro-lyase, EC 2.3.1.85, 4.2.1.58, 4.2.1.59, 2.3.1.86, 4.2.1.61
   (R)-3-Hydroxyoctanoyl-[acyl-carrier protein] <-> H2O + (2E)-Octenoyl-[acp]  (cytosol)
   Genes: MKFW12EY_RS12885 or MKFW12EY_RS06705

2. biotin-carboxyl-carrier-protein:carbon-dioxide ligase (ADP-forming), EC 6.3.4.14
   ATP + H2CO3 + Holo-[carboxylase] -> ADP + Phosphate + H+ + Carboxybiotin-carboxyl-carrier protein  (cytosol)
   Genes: MKFW12EY_RS15180 and MKFW12EY_RS13610 and MKFW12EY_RS15185

3. (3R)-3-Hydroxybutanoyl-[acyl-carrier-protein] hydro-lyase, EC 4.2.1.58
   (R)-3-Hydroxybutanoyl-[acyl-carrier protein] <-> H2O + But-2-enoyl-[acyl-carrier protein]  (cytosol)
   Genes: MKFW12EY_RS06705

4. (3R)-3-Hydroxypalmitoyl-[acyl-carrier-protein] hydro-lyase, EC 4.2.1.59, 2.3.1.85, 4.2.1.61, 2.3.1.86
   HMA <-> H2O + (2E)-Tetradecenoyl-[acp]  (cytosol)
   Genes: MKFW12EY_RS06705

5. [Acyl-carrier-protein] acetyltransferase
   CoA + H+ + hexadecanoyl-acp <-> Palmitoyl-CoA + ACP  (cytosol)
   Genes: MKFW12EY_RS15340

6. Malonyl-CoA:[acyl-carrier-protein] S-malonyltransferase, EC 2.3.1.39, 2.3.1.85, 2.3.1.86
   H+ + Malonyl-CoA + ACP <-> CoA + Malonyl-acyl-carrierprotein-  (cytosol)
   Genes: MKFW12EY_RS15340 or (MKFW12EY_RS17060 and MKFW12EY_RS15775 and MKFW12EY_RS17055)

7. butyryl-[acyl-carrier protein]:malonyl-[acyl-carrier-protein] C-acyltransferase (decarboxylating), EC 2.3.1.179, 2.3.1.41, 2.3.1.85, 2.3.1.86, 2.3.1.180
   Butyryl-ACP + Malonyl-acyl-carrierprotein- -> CO2 + 3-Oxohexanoyl-[acp] + ACP  (cytosol)
   Genes: MKFW12EY_RS12890

8. acetyl-CoA:[acyl-carrier-protein] S-acetyltransferase, EC 2.3.1.179, 2.3.1.38, 2.3.1.85, 2.3.1.86, 2.3.1.180
   Acetyl-CoA + ACP <-> CoA + Acetyl-ACP  (cytosol)
   Genes: MKFW12EY_RS17060 and MKFW12EY_RS17055 and MKFW12EY_RS15775

9. Acyl-[acyl-carrier-protein]:malonyl-[acyl-carrier-protein] C-acyltransferase (decarboxylating), EC 2.3.1.179, 2.3.1.41, 2.3.1.85, 2.3.1.86, 2.3.1.180
   Malonyl-acyl-carrierprotein- + Acetyl-ACP -> CO2 + Acetoacetyl-ACP + ACP  (cytosol)
   Genes: MKFW12EY_RS12890

10. hexanoyl-[acyl-carrier protein]:malonyl-[acyl-carrier-protein] C-acyltransferase (decarboxylating), EC 2.3.1.179, 2.3.1.41, 2.3.1.85, 2.3.1.86, 2.3.1.180
   H+ + Hexanoyl-ACP + Malonyl-acyl-carrierprotein- -> CO2 + 3-oxooctanoyl-acp + ACP  (cytosol)
   Genes: MKFW12EY_RS12890

11. Decanoyl-[acyl-carrier protein]:malonyl-[acyl-carrier-protein] C-acyltransferase (decarboxylating), EC 2.3.1.179, 2.3.1.41, 2.3.1.85, 2.3.1.86, 2.3.1.180
   Decanoyl-ACP + Malonyl-acyl-carrierprotein- -> CO2 + 3-oxododecanoyl-acp + ACP  (cytosol)
   Genes: MKFW12EY_RS12890

12. dodecanoyl-[acyl-carrier-protein]:malonyl-[acyl-carrier-protein] C-acyltransferase (decarboxylating), EC 2.3.1.179, 2.3.1.41, 2.3.1.85, 2.3.1.86, 2.3.1.180
   Dodecanoyl-ACP + Malonyl-acyl-carrierprotein- -> CO2 + 3-oxotetradecanoyl-acp + ACP  (cytosol)
   Genes: MKFW12EY_RS12890

13. Tetradecanoyl-[acyl-carrier protein]:malonyl-[acyl-carrier-protein] C-acyltransferase (decarboxylating), EC 2.3.1.179, 2.3.1.41, 2.3.1.85, 2.3.1.86, 2.3.1.180
   Myristoyl-ACP + Malonyl-acyl-carrierprotein- -> CO2 + 3-oxohexadecanoyl-acp + ACP  (cytosol)
   Genes: MKFW12EY_RS12890

14. Octanoyl-[acyl-carrier protein]:malonyl-[acyl-carrier-protein] C-acyltransferase (decarboxylating), EC 2.3.1.179, 2.3.1.41, 2.3.1.85, 2.3.1.86, 2.3.1.180
   Octanoyl-ACP + Malonyl-acyl-carrierprotein- -> CO2 + 3-oxodecanoyl-acp + ACP  (cytosol)
   Genes: MKFW12EY_RS12890

15. (3R)-3-Hydroxybutanoyl-[acyl-carrier-protein] hydro-lyase, EC 2.3.1.85, 4.2.1.58, 4.2.1.59, 2.3.1.86
   D-3-Hydroxyhexanoyl-[acp] <-> H2O + (2E)-Hexenoyl-[acp]  (cytosol)
   Genes: MKFW12EY_RS06705

16. (3R)-3-Hydroxybutanoyl-[acyl-carrier-protein] hydro-lyase, EC 4.2.1.60, 2.3.1.85, 4.2.1.58, 4.2.1.59, 2.3.1.86, 4.2.1.61
   D-3-Hydroxydodecanoyl-[acp] <-> H2O + (2E)-Dodecenoyl-[acp]  (cytosol)
   Genes: MKFW12EY_RS06705

17. (3R)-3-Hydroxypalmitoyl-[acyl-carrier-protein] hydro-lyase, EC 2.3.1.85, 4.2.1.61, 2.3.1.86
   R-3-hydroxypalmitoyl-acyl-carrierprotein- <-> H2O + (2E)-Hexadecenoyl-[acp]  (cytosol)
   Genes: MKFW12EY_RS12885 or MKFW12EY_RS06705

18. (3R)-3-Hydroxybutanoyl-[acyl-carrier-protein] hydro-lyase, EC 4.2.1.60, 2.3.1.85, 4.2.1.58, 2.3.1.86, 4.2.1.61
   (R)-3-Hydroxydecanoyl-[acyl-carrier protein] <-> H2O + H+ + (2E)-Decenoyl-[acp]  (cytosol)
   Genes: MKFW12EY_RS06705

Genes: MKFW12EY_RS12885, MKFW12EY_RS06705, MKFW12EY_RS12890, MKFW12EY_RS15180, MKFW12EY_RS13610, MKFW12EY_RS15185, MKFW12EY_RS15340, MKFW12EY_RS17060, MKFW12EY_RS15775, MKFW12EY_RS17055